Diaphorobacter-nitroreducens (paromita98/RECONSTRUCTION-OF-GENOME-SCALE-METABOLIC-MODEL): erythritol biosynthesis II
Organism: Diaphorobacter nitroreducens
4 reactions and 1 gene.

- NADP + Ethanol <-> H+ + NADPH + Acetaldehyde in the cytosol. Ethanol:NADP+ oxidoreductase (EC 1.1.1.2), encoded by NZ_CP016278_1_2529221_2528169.
- NADP + Glycerol <-> H+ + NADPH + D-Glyceraldehyde in the cytosol. Glycerol:NADP+ oxidoreductase (EC 1.1.1.2), encoded by NZ_CP016278_1_2529221_2528169.
- NADP + Tryptophol <-> H+ + NADPH + Indoleacetaldehyde in the cytosol. indole-3-ethanol:NADP+ oxidoreductase (EC 1.1.1.2), encoded by NZ_CP016278_1_2529221_2528169.
- NADP + 6-Hydroxyhexanoate <-> H+ + NADPH + 6-Oxohexanoate in the cytosol. 6-Hydroxyhexanoate:NADP+ oxidoreductase (EC 1.1.1.2), encoded by NZ_CP016278_1_2529221_2528169.